Cardiolipin Biosynthesis CL(18:1(9Z)/20:4(5Z,8Z,11Z,14Z)/20:3(11Z,14Z,17Z)/22:5(7Z,10Z,13Z,16Z,19Z)) (SMP0293101)

Organism: Mus musculus
Category: Metabolite Pathway / Metabolic

Description:
Cardiolipin (CL) is an important component of the inner mitochondrial membrane where it constitutes about 20% of the total lipid composition. It is essential for the optimal function of numerous enzymes that are involved in mitochondrial energy metabolism (Wikipedia). Cardiolipin biosynthesis occurs mainly in the mitochondria, but there also exists an alternative synthesis route for CDP-diacylglycerol that takes place in the endoplasmic reticulum. This second route may supplement this pathway. All membrane-localized enzymes are coloured dark green in the image. First, dihydroxyacetone phosphate (or glycerone phosphate) from glycolysis is used by the cytosolic enzyme glycerol-3-phosphate dehydrogenase [NAD(+)] to synthesize sn-glycerol 3-phosphate. Second, the mitochondrial outer membrane enzyme glycerol-3-phosphate acyltransferase esterifies an acyl-group to the sn-1 position of sn-glycerol 3-phosphate to form 1-acyl-sn-glycerol 3-phosphate (lysophosphatidic acid or LPA). Third, the enzyme 1-acyl-sn-glycerol-3-phosphate acyltransferase converts LPA into phosphatidic acid (PA or 1,2-diacyl-sn-glycerol 3-phosphate) by esterifying an acyl-group to the sn-2 position of the glycerol backbone. PA is then transferred to the inner mitochondrial membrane to continue cardiolipin synthesis. Fourth, magnesium-dependent phosphatidate cytidylyltransferase catalyzes the conversion of PA into CDP-diacylglycerol. Fifth, CDP-diacylglycerol--glycerol-3-phosphate 3-phosphatidyltransferase synthesizes phosphatidylglycerophosphate (PGP). Sixth, phosphatidylglycerophosphatase and protein-tyrosine phosphatase dephosphorylates PGP to form phosphatidylglycerol (PG). Last, cardiolipin synthase catalyzes the synthesis of cardiolipin by transferring a phosphatidyl group from a second CDP-diacylglycerol to PG. It requires a divalent metal cation cofactor.

Reactions among these elements:
1. Dihydroxyacetone phosphate + NADH => Glycerol 3-phosphate + NAD; catalyst: Glycerol-3-phosphate dehydrogenase [NAD(+)], cytoplasmic (Gpd1)
2. Oleoyl-CoA + Glycerol 3-phosphate => Coenzyme A + LysoPA(18:1(9Z)/0:0); catalyst: Glycerol-3-phosphate acyltransferase (Gpam), glycerol-3-phosphate acyltransferase
3. LysoPA(18:1(9Z)/0:0) + Arachidonyl-CoA => PA(18:1(9Z)/20:4(5Z,8Z,11Z,14Z)) + Coenzyme A; catalyst: 1-Acyl-sn-glycerol-3-phosphate acyltransferase epsilon (Agpat5)
4. Cytidine triphosphate + PA(18:1(9Z)/20:4(5Z,8Z,11Z,14Z)) => Pyrophosphate + CDP-DG(18:1(9Z)/20:4(5Z,8Z,11Z,14Z)); catalyst: Phosphatidate cytidylyltransferase 2 (Cds2)
5. CDP-DG(18:1(9Z)/20:4(5Z,8Z,11Z,14Z)) + Glycerol 3-phosphate => PGP(18:1(9Z)/20:4(5Z,8Z,11Z,14Z)) + Cytidine monophosphate; catalyst: CDP-diacylglycerol--glycerol-3-phosphate 3-phosphatidyltransferase, mitochondrial (Pgs1)

Proteins:
Glycerol-3-phosphate dehydrogenase [NAD(+)], cytoplasmic (Gpd1, P13707); Glycerol-3-phosphate dehydrogenase [NAD(+)], cytoplasmic (Gpd1, Q5DTS5); 1-Acyl-sn-glycerol-3-phosphate acyltransferase epsilon (Agpat5, Q9D1E8); 1-acyl-sn-glycerol-3-phosphate acyltransferase epsilon (Agpat5, Q8CGN6); Phosphatidate cytidylyltransferase 2 (Cds2, Q99L43); Phosphatidate cytidylyltransferase 2 (Cds2, Q6NSU1); CDP-diacylglycerol--glycerol-3-phosphate 3-phosphatidyltransferase, mitochondrial (Pgs1, Q8BHF7); CDP-diacylglycerol--glycerol-3-phosphate 3-phosphatidyltransferase, mitochondrial (Pgs1, Q8R4R7); Phosphatidylglycerophosphatase and protein-tyrosine phosphatase 1 (Ptpmt1, Q66GT5); Phosphatidylglycerophosphatase and protein-tyrosine phosphatase 1 (Ptpmt1, Q9D622); Glycerol-3-phosphate acyltransferase

Genes in the diagram:
Gpam

Metabolites:
Arachidonyl-CoA; CDP-DG(18:1(9Z)/20:4(5Z,8Z,11Z,14Z)); Coenzyme A; Cytidine monophosphate; Cytidine triphosphate; Dihydroxyacetone phosphate; Glycerol 3-phosphate; Hydrogen Ion; LysoPA(18:1(9Z)/0:0); NAD; NADH; Oleoyl-CoA; PA(18:1(9Z)/20:4(5Z,8Z,11Z,14Z)); PG(16:0/16:0); PGP(18:1(9Z)/20:4(5Z,8Z,11Z,14Z)); Phosphate; Pyrophosphate; Water

References:
PMID 3027100, PMID 3755721, PMID 3015943, PMID 1721057, PMID 16682971, PMID 16141072